One subsystem of EMBL GEMs Serratia liquefaciens ATCC 27592, a genome-scale metabolic model of Serratia liquefaciens ATCC 27592: 14 reactions and 20 genes.
The model file names no subsystems; reactions are grouped by the subsystem or pathway that their identifiers have in BiGG, VMH, KEGG or MetaCyc, so a group may be only a fragment of its pathway.

1. Aspartate kinase, EC 2.7.2.4
   L-Aspartate + ATP <=> 4-Phospho-L-aspartate + ADP  (cytosol)
   Genes: lysC [WP_020837187_1] or M495_RS23560 [WP_020837532_1] or thrA [WP_041414178_1]

2. Aspartate-semialdehyde dehydrogenase, EC 1.2.1.11
   L-Aspartate 4-semialdehyde + NADP+ + Phosphate <=> 4-Phospho-L-aspartate + H+ + NADPH  (cytosol)
   Genes: M495_RS16795 [WP_020827875_1] or asd [WP_020837386_1]

3. L-allo-threonine dehydrogenase, EC 1.1.1.381
   L-Allo-threonine + NADP+ <=> L-2-Amino-3-oxobutanoate + H+ + NADPH  (cytosol)
   Genes: ydfG [WP_020826764_1]

4. Homoserine dehydrogenase (NADPH), EC 1.1.1.3
   L-Homoserine + NADP+ <=> L-Aspartate 4-semialdehyde + H+ + NADPH  (cytosol)
   Genes: M495_RS23560 [WP_020837532_1] or thrA [WP_041414178_1]

5. Dihydrodipicolinate synthase
   L-Aspartate 4-semialdehyde + Pyruvate => 2,3-Dihydrodipicolinate + H+ + 2 H2O  (cytosol)
   Genes: M495_RS08475 [WP_020826223_1] or dapA [WP_020826697_1] or dapA [WP_020828053_1]

6. Dihydrodipicolinate reductase (NADPH), EC 1.3.1.26
   2,3-Dihydrodipicolinate + H+ + NADPH => NADP+ + 2,3,4,5-Tetrahydrodipicolinate  (cytosol)
   Genes: dapB [WP_020825165_1]

7. Tetrahydrodipicolinate succinylase, EC 2.3.1.117
   H2O + Succinyl-CoA + 2,3,4,5-Tetrahydrodipicolinate => CoA + N-Succinyl-2-L-amino-6-oxoheptanedioate  (cytosol)
   Genes: M495_RS06185 [WP_020825774_1] or dapD [WP_020828368_1]

8. Succinyldiaminopimelate transaminase, EC 2.6.1.17
   2-Oxoglutarate + N-Succinyl-LL-2,6-diaminoheptanedioate <=> L-Glutamate + N-Succinyl-2-L-amino-6-oxoheptanedioate  (cytosol)
   Genes: M495_RS14410 [WP_020827407_1] or argD [WP_020837295_1]

9. Homoserine kinase, EC 2.7.1.39
   ATP + L-Homoserine => ADP + H+ + O-Phospho-L-homoserine  (cytosol)
   Genes: thrB [WP_020825139_1]

10. Threonine synthase, EC 4.2.3.1
   H2O + O-Phospho-L-homoserine => Phosphate + L-Threonine  (cytosol)
   Genes: thrC [WP_020825140_1]

11. Succinyl-diaminopimelate desuccinylase, EC 3.5.1.18
   H2O + N-Succinyl-LL-2,6-diaminoheptanedioate => LL-2,6-Diaminoheptanedioate + Succinate  (cytosol)
   Genes: dapE [WP_020828046_1]

12. Diaminopimelate epimerase, EC 5.1.1.7
   LL-2,6-Diaminoheptanedioate <=> Meso-2,6-Diaminoheptanedioate  (cytosol)
   Genes: dapF [WP_020824769_1]

13. Diaminopimelate decarboxylase, EC 4.1.1.20
   Meso-2,6-Diaminoheptanedioate + H+ => CO2 + L-Lysine  (cytosol)
   Genes: lysA [WP_020828412_1]

14. Lysine decarboxylase, EC 4.1.1.18
   H+ + L-Lysine => 1,5-Diaminopentane + CO2  (cytosol)
   Genes: M495_RS19250 [WP_020828344_1] or M495_RS19280 [WP_020828350_1]

Subsystem: Threonine and Lysine Metabolism